MEintmetabat2297Balanced (celawson87/reverseEcology): Auxin biosynthesis|Aromatic amino acid degradation
Organism: an organism or community that the file does not name
3 reactions and 1 gene.

- H+ + L-Phenylalanine -> Phenethylamine + CO2 in the cytoplasm. L-Phenylalanine carboxy-lyase (EC 4.1.1.28, 4.1.1.53), encoded by kb|g.236106.CDS.788.
- H+ + L-Tyrosine -> CO2 + Tyramine in the cytoplasm. L-Tyrosine carboxy-lyase (EC 4.1.1.25, 4.1.1.28), encoded by kb|g.236106.CDS.788.
- H+ + L-Tryptophan -> CO2 + Tryptamine in the cytoplasm. L-Tryptophan decarboxy-lyase (EC 4.1.1.28), encoded by kb|g.236106.CDS.788.